Pseudomonas_aeruginosa_W91453_SEED_model (liaochen1988/Source_code_for_Pseudomonas_Metabolomics_Paper): Inositol phosphate metabolism
Organism: Pseudomonas aeruginosa
6 reactions and 11 genes.
The model file names no subsystems; reactions are grouped by the subsystem or pathway that their identifiers have in BiGG, VMH, KEGG or MetaCyc, so a group may be only a fragment of its pathway.

reaction | equation | compartment | EC | gene rule | PMID
1D myo Inositol 1 phosphate phosphohydrolase | H2O + Inositol 1-phosphate -> Phosphate + L-Inositol | cytosol_0 | 3.1.3.25 | fig|287.6639.peg.1284 | -
1-phosphatidyl-1D-myo-inositol-3,4-bisphosphate 4-phosphohydrolase | H2O + 1-Phosphatidyl-1D-myo-inositol 3,4-bisphosphate <-> Phosphate + H+ + 1-Phosphatidyl-1D-myo-inositol 3-phosphate | cytosol_0 | 3.1.3.66 | fig|287.6639.peg.6379 | -
D-myo-Inositol-3,4-bisphosphate 4-phosphohydrolase | H2O + Inositol 3,4-bisphosphate <-> Phosphate + 2 H+ + Inositol 3-phosphate | cytosol_0 | 3.1.3.66 | fig|287.6639.peg.6379 | -
myo inositol hexakisphosphate 4 phosphohydrolase | H2O + Phytate <-> Phosphate + H+ + Inositol 1,2,3,5,6-pentakisphosphate | cytosol_0 | 3.1.3.26, 3.1.3.62 | fig|287.6639.peg.3940 or fig|287.6639.peg.6534 or fig|287.6639.peg.6797 or fig|287.6639.peg.366 or fig|287.6639.peg.1856 or fig|287.6639.peg.4627 or fig|287.6639.peg.6088 or fig|287.6639.peg.4568 | -
1D myo Inositol 4 phosphate phosphohydrolase | H2O + Inositol 4-phosphate -> Phosphate + L-Inositol | cytosol_0 | 3.1.3.25 | fig|287.6639.peg.1284 | -
ATP:1D-myo-inositol-1,4,5-trisphosphate 3-phosphotransferase | ATP + Ins(1,4,5)P3 <-> ADP + Inositol 1,3,4,5-tetrakisphosphate | cytosol_0 | 2.7.1.127 | fig|287.6639.peg.2129 | -

Genes: fig|287.6639.peg.1284, fig|287.6639.peg.6379, fig|287.6639.peg.3940, fig|287.6639.peg.6534, fig|287.6639.peg.6797, fig|287.6639.peg.366, fig|287.6639.peg.1856, fig|287.6639.peg.4627, fig|287.6639.peg.6088, fig|287.6639.peg.4568, fig|287.6639.peg.2129